Helicobacter_pylori_26695_SEED_model (dengxiao01/model_contorl): Valine, leucine, and isoleucine metabolism
Organism: Helicobacter pylori 26695
4 reactions and 1 gene.
The model file names no subsystems; reactions are grouped by the subsystem or pathway that their identifiers have in BiGG, VMH, KEGG or MetaCyc, so a group may be only a fragment of its pathway.

1. mnxr102180c3, EC 1.1.1.85
   (2S)-2-isopropyl-3-oxosuccinate + H(+) => CO2 + 4-methyl-2-oxopentanoate  (cytoplasm)
   Genes: none (spontaneous)

2. mnxr188585c3, EC 1.2.1.25, 1.2.4.4, 1.8.1.4, 2.3.1.168
   NADH + 3-methylbutanoyl-CoA + CO2 <=> 4-methyl-2-oxopentanoate + CoA + NAD(+)  (cytoplasm)

3. mnxr190496c3, EC 2.3.1.16, 2.3.1.9
   acetyl-CoA + propanoyl-CoA <=> 2-methyl-3-oxobutanoyl-CoA + CoA  (cytoplasm)
   Genes: peg.682

4. mnxr190908c3, EC 4.2.1.9
   (2R,3R)-2,3-dihydroxy-3-methylpentanoate => (S)-3-methyl-2-oxopentanoate + H2O  (cytoplasm)